Styrene degradation in Bacillus megaterium (strain DSM 319)
Subsystem of Path2Models BMID000000141574, a genome-scale metabolic model of Bacillus megaterium (strain DSM 319). It holds 2 reactions and 3 genes.
The model assigns no subsystems; reactions are grouped by the KEGG pathway of their KEGG reaction, so a group may be only a fragment of its pathway. Arrows are two-way because the pipeline did not curate directions.

reaction | equation | compartment | EC | gene rule | PMID
MNXR652_i: Phenylacetaldehyde:NAD+ oxidoreductase | H2O + phenylacetaldehyde + NAD(+) ⇌ 2 H(+) + NADH(2-) + phenylacetate | intracellular | 1.2.1.39, 1.2.1.5 | BMD_1994 | -
MNXR2339_i: 4-fumarylacetoacetate fumarylhydrolase | H2O + 4-fumarylacetoacetate(2-) ⇌ H(+) + acetoacetate + fumarate(2-) | intracellular | 3.7.1.2 | MetaCyc_GIVX_850_MONOMER or MetaCyc_GIVX_2889_MONOMER | -